Amino Acid Metabolism in Aeromonas hydrophila subsp hydrophila ATCC 7966
Subsystem of EMBL GEMs Aeromonas hydrophila subsp hydrophila ATCC 7966, a genome-scale metabolic model of Aeromonas hydrophila subsp hydrophila ATCC 7966. It holds 4 reactions and 4 genes.
The model file names no subsystems; reactions are grouped by the subsystem or pathway that their identifiers have in BiGG, VMH, KEGG or MetaCyc, so a group may be only a fragment of its pathway.

reaction | equation | compartment | EC | gene rule | PMID
ALAD_L: L-alanine dehydrogenase | L-Alanine + H2O + NAD+ => H+ + NADH + Ammonium + Pyruvate | cytosol | 1.4.1.1 | YP_854776.1 | -
ORNTAC: Ornithine transacetylase | N2-Acetyl-L-ornithine + L-Glutamate <=> N-Acetyl-L-glutamate + Ornithine | cytosol | 2.3.1.35 | YP_856907.1 | -
PACCOAL2: Phenylacetate-CoA ligase (hydroxyphenylacetate) | ATP + CoA + 4-Hydroxyphenylacetate => AMP + Diphosphate + 4 Hydroxyphenylacetyl CoA C29H42N7O18P3S | cytosol | 6.2.1.- | YP_858596.1 | -
STPT1: Phosphoserine:homoserine phosphotransferase | L-Homoserine + O-Phospho-L-serine => O-Phospho-L-homoserine + L-Serine | cytosol | - | YP_855115.1 | -